Path2Models BMID000000141274: Limonene and pinene degradation
Organism: Teredinibacter turnerae (strain ATCC 39867 / T7901)
2 reactions and 1 gene.
The model assigns no subsystems; reactions are grouped by the KEGG pathway of their KEGG reaction, so a group may be only a fragment of its pathway. Arrows are two-way because the pipeline did not curate directions.

reaction | equation | compartment | EC | gene rule | PMID
trans-2-Methyl-5-isopropylhexa-2,5-dienoyl-CoA hydro-lyase | 3-Hydroxy-2,6-dimethyl-5-methylene-heptanoyl-CoA <=> trans-2-Methyl-5-isopropylhexa-2,5-dienoyl-CoA + H2O | intracellular | 4.2.1.17 | TERTU_1620 | -
cis-2-Methyl-5-isopropylhexa-2,5-dienoyl-CoA hydro-lyase | 3-Hydroxy-2,6-dimethyl-5-methylene-heptanoyl-CoA <=> cis-2-Methyl-5-isopropylhexa-2,5-dienoyl-CoA + H2O | intracellular | 4.2.1.17 | TERTU_1620 | -